AAA278I18Balanced (celawson87/reverseEcology), a genome-scale metabolic model of an organism or community that the file does not name: subsystems with one or two reactions (part 2 of 2)

De Novo Purine Biosynthesis|Purine conversions
1. 1-(5'-Phosphoribosyl)-5-amino-4-(N-succinocarboxamide)-imidazole, EC 4.3.2.2
   SAICAR <-> Fumarate + AICAR  (cytoplasm)
   Genes: kb|g.236175.CDS.912
2. N6-(1,2-Dicarboxyethyl)AMP AMP-lyase, EC 4.3.2.2
   Adenylosuccinate <-> Fumarate + AMP  (cytoplasm)
   Genes: kb|g.236175.CDS.912

Proline Synthesis|YgfZ|Proline, 4-hydroxyproline uptake and utilization
1. L-Glutamate-5-semialdehyde:NADP+ 5-oxidoreductase (phosphorylationg), EC 1.2.1.41
   Phosphate + NADP + L-Glutamate5-semialdehyde -> NADPH + L-Glutamyl 5-phosphate  (cytoplasm)
   Genes: kb|g.236175.CDS.9

Pseudomonas quinolone signal PQS|Chorismate: Intermediate for synthesis of PAPA antibiotics, PABA, anthranilate, 3-hydroxyanthranilate and more.|Tryptophan synthesis
1. Chorismate pyruvate-lyase (amino-accepting), EC 4.1.3.27
   Chorismate + NH3 -> H+ + H2O + Pyruvate + Anthranilate  (cytoplasm)
   Genes: kb|g.236175.CDS.431 and kb|g.236175.CDS.784
2. Chorismate pyruvate-lyase (amino-accepting), EC 4.1.3.27
   Chorismate + L-Glutamine -> H+ + L-Glutamate + Pyruvate + Anthranilate  (cytoplasm)
   Genes: kb|g.236175.CDS.431 and kb|g.236175.CDS.784

Proline, 4-hydroxyproline uptake and utilization|Glyoxylate bypass
1. 2-dehydro-3-deoxy-D-gluconate-6-phosphate, EC 4.1.2.14
   2-Keto-3-deoxy-6-phosphogluconate <-> Glyceraldehyde3-phosphate + Pyruvate  (cytoplasm)
   Genes: kb|g.236175.CDS.287 and kb|g.236175.CDS.287
2. 4-Hydroxy-2-oxoglutarate glyoxylate-lyase, EC 4.1.3.16, 4.1.1.3, 4.1.2.14
   4-Hydroxy-2-oxoglutarate <-> Glyoxalate + Pyruvate  (cytoplasm)
   Genes: kb|g.236175.CDS.287 and kb|g.236175.CDS.287

Dehydrogenase complexes|TCA Cycle|Pyruvate metabolism II: acetyl-CoA, acetogenesis from pyruvate
1. Dihydrolipoamide:NAD+ oxidoreductase, EC 1.8.1.4
   NAD + Dihydrolipoamide <-> H+ + NADH + Lipoamide  (cytoplasm)
   Genes: kb|g.236175.CDS.382

Ribosome biogenesis bacterial|tRNA modification Bacteria|rRNA modification Bacteria
1. Uracil hydro-lyase (adding D-ribose 5-phosphate), EC 4.2.1.70
   ribose-5-phosphate + Uracil -> H2O + Pseudouridine 5'-phosphate  (cytoplasm)
   Genes: (unknown gene and kb|g.236175.CDS.51) or unknown genes and kb|g.236175.CDS.787 and unknown genes

Glycine reductase, sarcosine reductase and betaine reductase
1. hydrogen peroxide reductase (thioredoxin), EC 1.11.1.-
   trdrd + H2O2 -> trdox + 2 H2O  (cytoplasm)
   Genes: kb|g.236175.CDS.408

Common Pathway For Synthesis of Aromatic Compounds (DAHP synthase to chorismate)|Chorismate Synthesis|YgfZ
1. 5-O-(1-Carboxyvinyl)-3-phosphoshikimate phosphate-lyase, EC 4.2.3.5
   5-O--1-Carboxyvinyl-3-phosphoshikimate -> H+ + Phosphate + Chorismate  (cytoplasm)
   Genes: kb|g.236175.CDS.103

Branched-Chain Amino Acid Biosynthesis|Acetoin, butanediol metabolism
1. (S)-2-Aceto-2-hydroxybutanoate pyruvate-lyase (carboxylating), EC 2.2.1.6
   2-Hydroxyethyl-ThPP + 2-Oxobutyrate <-> 2-Aceto-2-hydroxybutanoate + TPP  (cytoplasm)
   Genes: kb|g.236175.CDS.14 and kb|g.236175.CDS.15
2. 2-Acetolactate pyruvate-lyase (carboxylating), EC 2.2.1.6
   ALCTT + TPP <-> Pyruvate + 2-Hydroxyethyl-ThPP  (cytoplasm)
   Genes: kb|g.236175.CDS.14 and kb|g.236175.CDS.15

Dehydrogenase complexes|TCA Cycle
1. 2-Oxoglutarate:Thiamin diphosphate 2-oxidoreductase(decarboxylating, EC 1.2.4.2
   H+ + 2-Oxoglutarate + TPP -> CO2 + 3-Carboxy-1-hydroxypropyl-ThPP  (cytoplasm)
   Genes: kb|g.236175.CDS.644
2. 3-Carboxy-1-hydroxypropyl-ThPP:lipoamde, EC 1.2.4.2
   Lipoamide + 3-Carboxy-1-hydroxypropyl-ThPP <-> TPP + S-Succinyldihydrolipoamide  (cytoplasm)
   Genes: kb|g.236175.CDS.644

Experimental tye|Heme and Siroheme Biosynthesis
1. (S)-4-Amino-5-oxopentanoate 4,5-aminomutase, EC 5.4.3.8
   5-Aminolevulinate <-> L-Glutamate1-semialdehyde  (cytoplasm)
   Genes: kb|g.236175.CDS.473
2. Coproporphyrinogen:oxygen oxidoreductase(decarboxylating), EC 1.3.3.3
   2 H+ + O2 + CoproporphyrinogenIII <-> 2 H2O + 2 CO2 + ProtoporphyrinogenIX  (cytoplasm)
   Genes: kb|g.236175.CDS.624

D-Galacturonate Utilization|Sugar utilization in Thermotoga|Entner-Doudoroff Pathway
1. ATP:2-dehydro-3-deoxy-D-gluconate 6-phosphotransferase, EC 2.7.1.45
   ATP + 2-keto-3-deoxygluconate <-> ADP + 2-Keto-3-deoxy-6-phosphogluconate  (cytoplasm)
   Genes: kb|g.236175.CDS.288

Dehydrogenase complexes|Methionine Degradation|Pyruvate metabolism II: acetyl-CoA, acetogenesis from pyruvate
1. pyruvate:thiamin diphosphate acetaldehydetransferase, EC 1.2.4.1, 2.2.1.6, 4.1.1.1
   CO2 + 2-Hydroxyethyl-ThPP -> H+ + Pyruvate + TPP  (cytoplasm)
   Genes: (kb|g.236175.CDS.14 and kb|g.236175.CDS.15) or kb|g.236175.CDS.457

Ammonia assimilation
1. Ammonia transport via diffusion
   NH3 [extracellular] <-> NH3 [cytoplasm]
   Genes: kb|g.236175.CDS.593

pyrimidine conversions
1. ATP:dTMP phosphotransferase, EC 2.7.4.12, 2.7.4.9
   ATP + dTMP <-> ADP + dTDP  (cytoplasm)
   Genes: kb|g.236175.CDS.520
2. deoxyuridine:orthophosphate 2-deoxy-D-ribosyltransferase, EC 2.4.2.1, 2.4.2.4, 2.4.2.23, 2.4.2.2
   H+ + Phosphate + Deoxyuridine <-> deoxyribose-1-phosphate + Uracil  (cytoplasm)
   Genes: kb|g.236175.CDS.846

Dehydrogenase complexes|Pyruvate metabolism II: acetyl-CoA, acetogenesis from pyruvate
1. 2-(alpha-Hydroxyethyl)thiamine diphosphate:lipoamide, EC 1.2.4.1
   Lipoamide + 2-Hydroxyethyl-ThPP <-> TPP + S-Acetyldihydrolipoamide  (cytoplasm)
   Genes: kb|g.236175.CDS.457

Glycolysis and Gluconeogenesis, including Archaeal enzymes|Calvin-Benson cycle
1. D-Glyceraldehyde-3-phosphate:NAD+ oxidoreductase(phosphorylating), EC 1.2.1.12, 1.2.1.13, 1.2.1.59
   Phosphate + NAD + Glyceraldehyde3-phosphate <-> NADH + 1,3-Bisphospho-D-glycerate  (cytoplasm)
   Genes: kb|g.236175.CDS.802

Perosamine Synthesis Vibrio|Colanic acid biosynthesis
1. GDPmannose 4,6-hydro-lyase, EC 4.2.1.47
   GDP-mannose -> H2O + GDP-4-dehydro-D-rhamnose  (cytoplasm)
   Genes: kb|g.236175.CDS.751

Peptidoglycan Biosynthesis|Methicillin resistance in Staphylococci|Peptidoglycan Biosynthesis 2
1. UDP-N-acetylmuramoyl-L-alanyl-D-glutamate:meso-2,6-, EC 6.3.2.13
   ATP + meso-2,6-Diaminopimelate + UDP-N-acetylmuramoyl-L-alanyl-D-glutamate -> H+ + Phosphate + ADP + UDP-N-acetylmuramoyl-L-alanyl-D-gamma-glutamyl-meso-2-6-diaminopimelate  (cytoplasm)
   Genes: kb|g.236175.CDS.766

Purine Utilization
1. Hypoxanthine ion-coupled transport
   H+ [extracellular] + HYXN [extracellular] <-> H+ [cytoplasm] + HYXN [cytoplasm]
   Genes: kb|g.236175.CDS.130

Calvin-Benson cycle|Pyridoxin (Vitamin B6) Biosynthesis|Glutaredoxins|Redox-dependent regulation of nucleus processes|Glycolysis and Gluconeogenesis|Entner-Doudoroff Pathway
1. D-erythrose 4-phosphate:NAD+ oxidoreductase, EC 1.2.1.72
   H2O + NAD + D-Erythrose4-phosphate -> 2 H+ + NADH + 4-Phosphoerythronate  (cytoplasm)
   Genes: kb|g.236175.CDS.802

F0F1-type ATP synthase
1. ATP synthase (four protons for one ATP), EC 3.6.3.14
   Phosphate [cytoplasm] + ADP [cytoplasm] + 4 H+ [extracellular] <-> 3 H+ [cytoplasm] + H2O [cytoplasm] + ATP [cytoplasm]
   Genes: unknown genes and kb|g.236175.CDS.194 and kb|g.236175.CDS.198 and kb|g.236175.CDS.191 and kb|g.236175.CDS.192 and kb|g.236175.CDS.193 and unknown gene and kb|g.236175.CDS.190

Fructose utilization
1. ATP:D-tagatose-6-phosphate 1-phosphotransferase, EC 2.7.1.11, 2.7.1.144, 2.7.1.145, 2.7.1.56
   ATP + D-Tagatose 6-phosphate <-> ADP + D-Tagatose 1,6-biphosphate  (cytoplasm)
   Genes: kb|g.236175.CDS.583
2. ATP:D-fructose 6-phosphotransferase, EC 2.7.1.1, 2.7.1.4
   ATP + D-Fructose <-> ADP + D-fructose-6-phosphate  (cytoplasm)
   Genes: kb|g.236175.CDS.706

Proline Synthesis|Proline, 4-hydroxyproline uptake and utilization
1. ATP:L-glutamate 5-phosphotransferase, EC 2.7.2.11
   H+ + ATP + L-Glutamate <-> ADP + L-Glutamyl 5-phosphate  (cytoplasm)
   Genes: kb|g.236175.CDS.7

De Novo Pyrimidine Synthesis|Allantoin degradation|YgfZ|Zinc regulated enzymes
1. (S)-Dihydroorotate amidohydrolase, EC 3.5.2.3
   H2O + S-Dihydroorotate <-> H+ + N-Carbamoyl-L-aspartate  (cytoplasm)
   Genes: kb|g.236175.CDS.112

Glycine and Serine Utilization|Serine Biosynthesis|Pyridoxin (Vitamin B6) Biosynthesis|Aminotransferases:Aromatic Pathway and More, A work in progress
1. 3-Phosphoserine:2-oxoglutarate aminotransferase, EC 2.6.1.52
   2-Oxoglutarate + phosphoserine <-> 3-Phosphonooxypyruvate + L-Glutamate  (cytoplasm)
   Genes: kb|g.236175.CDS.666
2. O-Phospho-4-hydroxy-L-threonine:2-oxoglutarate aminotransferase, EC 2.6.1.52
   2-Oxoglutarate + 4-(Phosphonooxy)-threonine <-> L-Glutamate + 2-Oxo-3-hydroxy-4-phosphobutanoate  (cytoplasm)
   Genes: kb|g.236175.CDS.666

Deoxyribose and Deoxynucleoside Catabolism|Adenosyl nucleosidases|Purine conversions|pyrimidine conversions
1. Nicotinate D-ribonucleoside:orthophosphate ribosyltransferase, EC 2.4.2.1
   Phosphate + Nicotinate D-ribonucleoside <-> Ribose 1-phosphate + Niacin  (cytoplasm)
   Genes: kb|g.236175.CDS.846
2. N-Ribosylnicotinamide:orthophosphate ribosyltransferase, EC 2.4.2.1
   Phosphate + N-Ribosylnicotinamide <-> Ribose 1-phosphate + Nicotinamide  (cytoplasm)
   Genes: kb|g.236175.CDS.846

Deoxyribose and Deoxynucleoside Catabolism|pyrimidine conversions
1. Thymidine:orthophosphate deoxyribosyltransferase, EC 2.4.2.4
   H+ + Phosphate + Thymidine <-> deoxyribose-1-phosphate + Thymine  (cytoplasm)
   Genes: kb|g.236175.CDS.840

Glycine and Serine Utilization|Serine Biosynthesis|Glycine cleavage system|Serine-glyoxylate cycle|Glycine Biosynthesis|Folate Biosynthesis|Flavohaemoglobin|Photorespiration (oxidative C2 cycle)|Folate Biosynthesis (Phoenix Copy)|5-FCL-like protein
1. 5,10-Methylenetetrahydrofolate:glycine hydroxymethyltransferase, EC 2.1.2.1
   Glycine + H2O + 5-10-Methylenetetrahydrofolate <-> Tetrahydrofolate + L-Serine  (cytoplasm)
   Genes: kb|g.236175.CDS.201

Pyruvate Alanine Serine Interconversions
1. L-Alanine:NAD+ oxidoreductase (deaminating), EC 1.4.1.1
   H2O + L-Alanine + NAD <-> H+ + NADH + NH3 + Pyruvate  (cytoplasm)
   Genes: kb|g.236175.CDS.322

Nonmevalonate Branch of Isoprenoid Biosynthesis|Isoprenoid Biosynthesis
1. MECDPDH
   H+ + 2-C-methyl-D-erythritol2-4-cyclodiphosphate + NADH -> H2O + NAD + 1-Hydroxy-2-methyl-2-butenyl 4-diphosphate  (cytoplasm)
   Genes: kb|g.236175.CDS.42

Putrescine utilization pathways
1. 4-Aminobutanoate:2-oxoglutarate aminotransferase, EC 2.6.1.19
   2-Oxoglutarate + GABA <-> L-Glutamate + 4-Oxobutanoate  (cytoplasm)
   Genes: kb|g.236175.CDS.39

4-Hydroxyphenylacetic acid catabolic pathway|Aromatic amino acid degradation
1. rxn02885, EC 5.3.3.-
   2-Oxohept-3-enedioate -> 2-Hydroxyhepta-2,4-dienedioate  (cytoplasm)
   Genes: kb|g.236175.CDS.179
2. 5-Oxopent-3-ene-1,2,5-tricarboxylate carboxy-lyase, EC 4.1.1.68
   H+ + 5-Carboxy-2-oxohept-3-enedioate -> CO2 + 2-Hydroxyhepta-2,4-dienedioate  (cytoplasm)
   Genes: kb|g.236175.CDS.179

Glyoxylate bypass|Glyoxylate Synthesis
1. Citrate oxaloacetate-lyase ((pro-3S)-CH2COO- -> acetyl-CoA), EC 2.3.3.1, 2.3.3.3, 4.1.3.7
   CoA + H+ + Citrate -> H2O + Acetyl-CoA + Oxaloacetate  (cytoplasm)
   Genes: kb|g.236175.CDS.668

Folate Biosynthesis|Folate Biosynthesis (Phoenix Copy)|YgfZ|Methanopterin biosynthesis2|Pterin metabolism 3
1. ATP:2-amino-4-hydroxy-6-hydroxymethyl-7,8-dihydropteridine, EC 2.7.6.3
   ATP + 6-hydroxymethyl dihydropterin <-> AMP + 2-Amino-4-hydroxy-6-hydroxymethyl-7-8-dihydropteridinediphosphate  (cytoplasm)
   Genes: kb|g.236175.CDS.560

Lipid A-Ara4N pathway ( Polymyxin resistance )|Streptococcal Hyaluronic Acid Capsule|Sucrose Metabolism|Teichuronic acid biosynthesis
1. UDPglucose:NAD+ oxidoreductase, EC 1.1.1.22
   H2O + 2 NAD + UDP-glucose <-> 3 H+ + 2 NADH + UDPglucuronate  (cytoplasm)
   Genes: kb|g.236175.CDS.850

Menaquinone and Phylloquinone Biosynthesis|Muconate lactonizing enzyme family
1. O-succinylbenzoate-CoA synthase, EC 4.2.1.-, 4.2.1.113
   H2O + Succinylbenzoate -> SHCHC  (cytoplasm)
   Genes: kb|g.236175.CDS.446 or kb|g.236175.CDS.709

Cyanate hydrolysis|Zinc regulated enzymes|CO2 uptake, carboxysome|Carboxysome|Bacterial cyanide production and tolerance mechanisms
1. Carbonic acid hydro-lyase, EC 4.2.1.1
   H+ + H2CO3 <-> H2O + CO2  (cytoplasm)
   Genes: kb|g.236175.CDS.423

De Novo Pyrimidine Synthesis|Macromolecular synthesis operon
1. Carbon-dioxide:L-glutamine amido-ligase (ADP-forming,, EC 6.3.5.5
   H2O + 2 ATP + L-Glutamine + H2CO3 -> H+ + Phosphate + 2 ADP + L-Glutamate + Carbamoylphosphate  (cytoplasm)
   Genes: kb|g.236175.CDS.113 and kb|g.236175.CDS.114

Glu-tRNA(Gln) transamidation|tRNA aminoacylation|Heme and Siroheme Biosynthesis
1. L-Glutamate:tRNA(Glu) ligase (AMP-forming), EC 6.1.1.17, 6.1.1.24
   H+ + ATP + L-Glutamate + tRNA-Glu -> PPi + AMP + L-Glutamyl-tRNA-Glu  (cytoplasm)
   Genes: kb|g.236175.CDS.616

Inorganic Sulfur Assimilation|Biogenesis of cytochrome c oxidases
1. Ferredoxin:NADP+ oxidoreductase, EC 1.18.1.2
   H+ + NADP + Reducedferredoxin <-> NADPH + Oxidizedferredoxin  (cytoplasm)
   Genes: kb|g.236175.CDS.443

cAMP signaling in bacteria|Stringent Response, (p)ppGpp metabolism|Purine conversions
1. AMP:pyrophosphate phosphoribosyltransferase, EC 2.4.2.7, 2.4.2.8
   PPi + AMP -> PRPP + Adenine  (cytoplasm)
   Genes: kb|g.236175.CDS.136

Glycolysis and Gluconeogenesis, including Archaeal enzymes|Calvin-Benson cycle|Glycolysis and Gluconeogenesis
1. D-Fructose-1,6-bisphosphate 1-phosphohydrolase, EC 3.1.3.11
   H2O + D-fructose-1,6-bisphosphate -> H+ + Phosphate + D-fructose-6-phosphate  (cytoplasm)
   Genes: kb|g.236175.CDS.189

Folate Biosynthesis|Folate Biosynthesis (Phoenix Copy)|Chorismate: Intermediate for synthesis of PAPA antibiotics, PABA, anthranilate, 3-hydroxyanthranilate and more.|Tryptophan synthesis
1. chorismate:L-glutamine aminotransferase, EC 2.6.1.85
   Chorismate + L-Glutamine <-> L-Glutamate + ADC  (cytoplasm)
   Genes: kb|g.236175.CDS.431 or kb|g.236175.CDS.431

Transport of Nickel and Cobalt
1. Nickel-ABC transport, EC 3.6.3.24, 7.2.2.i
   H2O [cytoplasm] + ATP [cytoplasm] + Ni2+ [extracellular] -> H+ [cytoplasm] + Phosphate [cytoplasm] + ADP [cytoplasm] + Ni2+ [cytoplasm]
   Genes: kb|g.236175.CDS.370

Histidine Biosynthesis|Purine conversions
1. IMP:L-aspartate ligase (GDP-forming), EC 6.3.4.4
   L-Aspartate + GTP + IMP -> 2 H+ + Phosphate + GDP + Adenylosuccinate  (cytoplasm)
   Genes: kb|g.236175.CDS.736

Methionine Biosynthesis|Methionine Degradation
1. S-Adenosyl-L-homocysteine hydrolase, EC 3.3.1.1
   H2O + S-Adenosyl-homocysteine <-> Homocysteine + Adenosine  (cytoplasm)
   Genes: kb|g.236175.CDS.494

Lysine Biosynthesis DAP Pathway|Threonine and Homoserine Biosynthesis
1. ATP:L-aspartate 4-phosphotransferase, EC 2.7.2.4
   H+ + ATP + L-Aspartate <-> ADP + 4-Phospho-L-aspartate  (cytoplasm)
   Genes: kb|g.236175.CDS.756
2. L-Aspartate-4-semialdehyde:NADP+ oxidoreductase (phosphorylating), EC 1.2.1.11
   Phosphate + NADP + L-Aspartate4-semialdehyde -> NADPH + 4-Phospho-L-aspartate  (cytoplasm)
   Genes: kb|g.236175.CDS.755

Calvin-Benson cycle|Pentose phosphate pathway|D-ribose utilization|Dihydroxyacetone kinases
1. D-Ribose-5-phosphate ketol-isomerase, EC 5.3.1.6
   ribose-5-phosphate <-> D-Ribulose5-phosphate  (cytoplasm)
   Genes: kb|g.236175.CDS.822

Glycolysis and Gluconeogenesis, including Archaeal enzymes|Threonine and Homoserine Biosynthesis|Entner-Doudoroff Pathway
1. 2-Phospho-D-glycerate 2,3-phosphomutase, EC 5.4.2.1, 5.4.2.4
   2-Phospho-D-glycerate <-> 3-Phosphoglycerate  (cytoplasm)
   Genes: kb|g.236175.CDS.693

Deoxyribose and Deoxynucleoside Catabolism
1. 2-Deoxy-D-ribose-5-phosphate acetaldehyde-lyase, EC 4.1.2.4
   deoxyribose-5-phosphate <-> Acetaldehyde + Glyceraldehyde3-phosphate  (cytoplasm)
   Genes: kb|g.236175.CDS.844

Isoleucine degradation|Valine degradation
1. (S)-2-methylbutanoyl-CoA:enzyme N6-(dihydrolipoyl)lysine, EC 2.3.1.168
   Dihydrolipoamide + 2-Methylbutyryl-CoA <-> CoA + S-(2-Methylbutanoyl)-dihydrolipoamide-E  (cytoplasm)
   Genes: kb|g.236175.CDS.381
2. 2-methylpropanoyl-CoA:enzyme N6-(dihydrolipoyl)lysine, EC 2.3.1.168
   Dihydrolipoamide + Isobutyryl-CoA <-> CoA + S-(2-Methylpropionyl)-dihydrolipoamide  (cytoplasm)
   Genes: kb|g.236175.CDS.381

Glycerate metabolism|Glycolysis and Gluconeogenesis, including Archaeal enzymes|Pyruvate metabolism I: anaplerotic reactions, PEP|Glycolysis and Gluconeogenesis|Fermentations: Mixed acid|Entner-Doudoroff Pathway
1. ATP:pyruvate O2-phosphotransferase, EC 2.7.1.40
   ATP + Pyruvate <-> ADP + Phosphoenolpyruvate  (cytoplasm)
   Genes: kb|g.236175.CDS.790

Thioredoxin-disulfide reductase|Glycine reductase, sarcosine reductase and betaine reductase|pyrimidine conversions|Wyeosine-MimG Biosynthesis
1. TRDR, EC 1.6.4.5, 1.8.1.9
   trdox + H+ + NADPH <-> trdrd + NADP  (cytoplasm)
   Genes: kb|g.236175.CDS.409

Polyamine Metabolism|Putrescine utilization pathways
1. 4-aminobutanal:NAD+ 1-oxidoreductase, EC 1.2.1.19, 1.2.1.3
   H2O + NAD + 4-Aminobutanal -> 2 H+ + NADH + GABA  (cytoplasm)
   Genes: kb|g.236175.CDS.32 or (kb|g.236175.CDS.171 or kb|g.236175.CDS.843 or kb|g.236175.CDS.842)

Terminal cytochrome C oxidases|Copper homeostasis|Terminal cytochrome C oxidases copy
1. Copper transport via ABC system
   H2O [cytoplasm] + ATP [cytoplasm] + Cu2+ [extracellular] -> H+ [cytoplasm] + Phosphate [cytoplasm] + ADP [cytoplasm] + Cu2+ [cytoplasm]
   Genes: kb|g.236175.CDS.652
2. Copper export via ATPase, EC 3.6.3.-, 3.6.3.4, 3.A.3.-.-
   H2O [cytoplasm] + ATP [cytoplasm] + Cu2+ [cytoplasm] -> H+ [cytoplasm] + Phosphate [cytoplasm] + ADP [cytoplasm] + Cu2+ [extracellular]
   Genes: kb|g.236175.CDS.652

Peptide methionine sulfoxide reductase
1. L-methionine:oxidized-thioredoxin S-oxidoreductase, EC 1.8.4.13, 1.8.4.14
   trdox + L-Methionine + H2O <-> trdrd + L-Methionine S-oxide  (cytoplasm)
   Genes: kb|g.236175.CDS.483
2. peptide-methionine:thioredoxin-disulfide S-oxidoreductase, EC 1.8.4.12
   trdox + H2O + Peptide-L-methionine <-> trdrd + Peptide-L-methionine (R)-S-oxide  (cytoplasm)
   Genes: kb|g.236175.CDS.482

Biotin biosynthesis
1. S-Adenosyl-L-methionine:8-amino-7-oxononanoate aminotransferase, EC 2.6.1.62
   S-Adenosyl-L-methionine + 8-Amino-7-oxononanoate <-> S-Adenosyl-4-methylthio-2-oxobutanoate + 7-8-Diaminononanoate  (cytoplasm)
   Genes: kb|g.236175.CDS.471

Thiamin biosynthesis
1. ATP:thiamin-phosphate phosphotransferase, EC 2.7.4.16
   ATP + Thiamine phosphate <-> ADP + TPP  (cytoplasm)
   Genes: kb|g.236175.CDS.605

Arginine Deiminase Pathway|Arginine Biosynthesis extended|Arginine Biosynthesis|Arginine and Ornithine Degradation
1. Carbamoyl-phosphate:L-ornithine carbamoyltransferase, EC 2.1.3.3
   Carbamoylphosphate + Ornithine -> 2 H+ + Phosphate + Citrulline  (cytoplasm)
   Genes: kb|g.236175.CDS.223

Alginate metabolism|Mannose Metabolism|Perosamine Synthesis Vibrio
1. D-Mannose 6-phosphate 1,6-phosphomutase, EC 5.4.2.8
   D-mannose-6-phosphate <-> D-Mannose1-phosphate  (cytoplasm)
   Genes: kb|g.236175.CDS.845 or kb|g.236175.CDS.495

Glycolysis and Gluconeogenesis, including Archaeal enzymes|Calvin-Benson cycle|YgfZ|Glycolysis and Gluconeogenesis|Entner-Doudoroff Pathway
1. ATP:3-phospho-D-glycerate 1-phosphotransferase, EC 2.7.2.3
   H+ + ATP + 3-Phosphoglycerate <-> ADP + 1,3-Bisphospho-D-glycerate  (cytoplasm)
   Genes: kb|g.236175.CDS.803

Glycolysis and Gluconeogenesis, including Archaeal enzymes|Calvin-Benson cycle|MLST|Dihydroxyacetone kinases|Glycolysis and Gluconeogenesis
1. D-Glyceraldehyde-3-phosphate ketol-isomerase, EC 5.3.1.1
   Glyceraldehyde3-phosphate <-> Glycerone-phosphate  (cytoplasm)
   Genes: kb|g.236175.CDS.804

Glycine and Serine Utilization|Serine Biosynthesis
1. L-O-Phosphoserine phosphohydrolase, EC 3.1.3.3
   H2O + phosphoserine -> H+ + Phosphate + L-Serine  (cytoplasm)
   Genes: kb|g.236175.CDS.734 or kb|g.236175.CDS.127

HPr catabolite repression system
1. Pyrophosphate phosphohydrolase, EC 3.6.1.1
   H2O + PPi -> 2 H+ + 2 Phosphate  (cytoplasm)
   Genes: kb|g.236175.CDS.879

Polyamine Metabolism|Arginine and Ornithine Degradation
1. Agmatine amidinohydrolase, EC 3.5.3.11
   H2O + Agmatine -> Urea + Putrescine  (cytoplasm)
   Genes: kb|g.236175.CDS.38

NAD and NADP cofactor biosynthesis global
1. Deamido-NAD+:L-glutamine amido-ligase (AMP-forming), EC 6.3.5.1
   H2O + ATP + L-Glutamine + Deamido-NAD -> NAD + PPi + L-Glutamate + AMP  (cytoplasm)
   Genes: kb|g.236175.CDS.942

Pseudomonas quinolone signal PQS|NAD and NADP cofactor biosynthesis global
1. L-tryptophan:oxygen 2,3-oxidoreductase (decyclizing), EC 1.13.11.11, 1.13.11.52
   O2 + L-Tryptophan -> N-Formylkynurenine  (cytoplasm)
   Genes: kb|g.236175.CDS.450